One subsystem of iCN718 strain model 470.2928, a genome-scale metabolic model of Acinetobacter baumannii strain 470.2928: 13 reactions and 15 genes.

reaction | equation | compartment | EC | gene rule | PMID
HCO3 equilibration reaction | CO2 + H2O → H+ + Bicarbonate | cytosol | 4.2.1.1 | ABAYE0262 or ABAYE2809 | -
Nitrate reductase (Menaquinol-8) | 2 H+ [cytosol] + Menaquinol 8 [cytosol] + Nitrate [cytosol] → H2O [cytosol] + 2 H+ [extracellular space] + Menaquinone 8 [cytosol] + Nitrite [cytosol] | several | - | ABAYE1546 | -
Nitrite Reductase (NADH) | 5 H+ + 3 Nicotinamide adenine dinucleotide - reduced + Nitrite → 2 H2O + 3 Nicotinamide adenine dinucleotide + Ammonium | cytosol | 1.7.1.15, 1.7.1.4 | ABAYE1544 | -
Nitrite Reductase (NADPH) | 5 H+ + 3 Nicotinamide adenine dinucleotide phosphate - reduced + Nitrite → 2 H2O + 3 Nicotinamide adenine dinucleotide phosphate + Ammonium | cytosol | 1.7.1.4 | ABAYE1544 | -
2-nitropropane dioxygenase | 2 2-Nitropropane + O2 ⇌ 2 Acetone + 2 H+ + 2 Nitrite | cytosol | 1.13.11.32, 1.13.12.16 | ABAYE0966 or ABAYE2310 | -
L-aspartase | L-Aspartate ⇌ Fumarate + Ammonium | cytosol | 4.3.1.1 | aspA [ABAYE1921] | -
D-Amino acid dehydrogenase | D-Alanine + Flavin adenine dinucleotide oxidized + H2O ⇌ Flavin adenine dinucleotide reduced + Ammonium + Pyruvate | cytosol | 1.4.99.1 | ABAYE1567 or ABAYE3774 | -
ANDO1 | Anthranilate + Nicotinamide adenine dinucleotide - reduced + O2 → Catechol + CO2 + Nicotinamide adenine dinucleotide + Ammonia | cytosol | - | ABAYE1896 and ABAYE1897 | -
ANDO2 | Anthranilate + Nicotinamide adenine dinucleotide phosphate - reduced + O2 → Catechol + CO2 + Nicotinamide adenine dinucleotide phosphate + Ammonia | cytosol | - | ABAYE1896 and ABAYE1897 | -
Glutamate synthase (NADPH) | 2-Oxoglutarate + L-Glutamine + H+ + Nicotinamide adenine dinucleotide phosphate - reduced ⇌ 2 L-Glutamate + Nicotinamide adenine dinucleotide phosphate | cytosol | 1.4.1.13 | ABAYE0298 and ABAYE0299 | -
Glutamate synthase  NADH2 | 2-Oxoglutarate + L-Glutamine + H+ + Nicotinamide adenine dinucleotide - reduced ⇌ 2 L-Glutamate + Nicotinamide adenine dinucleotide | cytosol | 1.4.1.14 | ABAYE0298 and ABAYE0299 | -
Glutamate dehydrogenase (NAD) | L-Glutamate + H2O + Nicotinamide adenine dinucleotide ⇌ 2-Oxoglutarate + 2 H+ + Nicotinamide adenine dinucleotide - reduced + Ammonia | cytosol | 1.4.1.2, 1.4.1.3, 1.4.1.4 | ABAYE0351 or ABAYE2764 | -
Glutamate dehydrogenase (NADP) | L-Glutamate + H2O + Nicotinamide adenine dinucleotide phosphate ⇌ 2-Oxoglutarate + H+ + Nicotinamide adenine dinucleotide phosphate - reduced + Ammonium | cytosol | 1.4.1.13, 1.4.1.3, 1.4.1.4 | ABAYE0351 or ABAYE2764 | -

Subsystem: Nitrogen metabolism